One subsystem of Model Exported from COBRA Toolbox (hongzhonglu/yeast_GEM_multi_omics_analysis), a genome-scale metabolic model of Saccharomyces cerevisiae S288C: 14 reactions.

reaction | equation | compartment | EC | gene rule | PMID
H2O transport, cytoplasm-mitochondrial membrane | H2O (s_0803) <=> H2O (s_3226) | cytoplasm | - | - | -
carbon dioxide transport, cytoplasm-mitochondrial membrane | CO2 (s_0456) <=> CO2 (s_3129) | cytoplasm | - | - | -
palmitoleoyl-CoA transport, cytoplasm-mitochondrial membrane | palmitoleoyl-CoA(4-) (s_2877) <=> palmitoleoyl-CoA(4-) (s_3320) | cytoplasm | - | - | -
oleoyl-CoA transport, cytoplasm-mitochondrial membrane | oleoyl-CoA (s_1262) <=> oleoyl-CoA (s_3322) | cytoplasm | - | - | -
diglyceride (1-16:0, 2-16:1) transport, mitochondrial membrane-cytoplasm | diglyceride (1-16:0, 2-16:1) (s_3521) <=> diglyceride (1-16:0, 2-16:1) (s_3497) | cytoplasm | - | - | -
diglyceride (1-16:1, 2-16:1) transport, mitochondrial membrane-cytoplasm | diglyceride (1-16:1, 2-16:1) (s_3522) <=> diglyceride (1-16:1, 2-16:1) (s_3500) | cytoplasm | - | - | -
diglyceride (1-18:0, 2-16:1) transport, mitochondrial membrane-cytoplasm | diglyceride (1-18:0, 2-16:1) (s_3523) <=> diglyceride (1-18:0, 2-16:1) (s_3502) | cytoplasm | - | - | -
diglyceride (1-18:1, 2-16:1) transport, mitochondrial membrane-cytoplasm | diglyceride (1-18:1, 2-16:1) (s_3524) <=> diglyceride (1-18:1, 2-16:1) (s_3504) | cytoplasm | - | - | -
diglyceride (1-16:0, 2-18:1) transport, mitochondrial membrane-cytoplasm | diglyceride (1-16:0, 2-18:1) (s_3525) <=> diglyceride (1-16:0, 2-18:1) (s_3506) | cytoplasm | - | - | -
diglyceride (1-16:1, 2-18:1) transport, mitochondrial membrane-cytoplasm | diglyceride (1-16:1, 2-18:1) (s_3526) <=> diglyceride (1-16:1, 2-18:1) (s_3508) | cytoplasm | - | - | -
palmitate transport, mitochondrial membrane-cytoplasm | palmitate (s_3271) <=> palmitate (s_1286) | cytoplasm | - | - | -
stearate transport, mitochondrial membrane-cytoplasm | stearate (s_3277) <=> stearate (s_1449) | cytoplasm | - | - | -
phosphatidylglycerol transport | phosphatidylglycerol backbone (s_3736) => phosphatidylglycerol backbone (s_3737) | cytoplasm | - | - | -
cardiolipin transport | cardiolipin backbone (s_3738) => cardiolipin backbone (s_3739) | cytoplasm | - | - | -

Subsystem: Transport [c, mm]